trehalose degradation II (cytosolic) in an organism or community that the file does not name
Subsystem of filtered-Reactions.tbl (DriesClose/Validation-PaRMMoSaHN), a genome-scale metabolic model of an organism or community that the file does not name. It holds 3 reactions and 1 gene.

1. ATP:D-glucose 6-phosphotransferase, EC 2.7.1.1, 2.7.1.2
   D-Glucose + ATP → H+ + ADP + D-glucose-6-phosphate  (cytosol)
   Genes: EABAIN_11245

2. ATP:beta-D-glucose 6-phosphotransferase, EC 2.7.1.1, 2.7.1.2
   beta-D-Glucose + ATP → H+ + ADP + beta-D-Glucose 6-phosphate  (cytosol)
   Genes: EABAIN_11245

3. ATP:alpha-D-glucose 6-phosphotransferase, EC 2.7.1.1, 2.7.1.2
   ATP + ALPHA-D-GLUCOSE → H+ + ADP + 6-O-phosphonato-alpha-D-glucopyranose  (cytosol)
   Genes: EABAIN_11245